Cardiolipin Biosynthesis CL(a-13:0/a-25:0/i-17:0/i-21:0) (SMP0045147, PW046051)

Organism: Homo sapiens
Category: Disease

Summary
Cardiolipin (CL) is an important component of the inner mitochondrial membrane where it constitutes about 20% of the total lipid composition. It is essential for the optimal function of numerous enzymes that are involved in mitochondrial energy metabolism. (Wikipedia) Cardiolipin biosynthesis occurs mainly in the mitochondria, but there also exists an alternative synthesis route for CDP-diacylglycerol that takes place in the endoplasmic reticulum. This second route may supplement this pathway. All membrane-localized enzymes are coloured dark green in the image. First, dihydroxyacetone phosphate (or glycerone phosphate) from glycolysis is used by the cytosolic enzyme glycerol-3-phosphate dehydrogenase [NAD(+)] to synthesize sn-glycerol 3-phosphate. Second, the mitochondrial outer membrane enzyme glycerol-3-phosphate acyltransferase esterifies an acyl-group to the sn-1 position of sn-glycerol 3-phosphate to form 1-acyl-sn-glycerol 3-phosphate (lysophosphatidic acid or LPA). Third, the enzyme 1-acyl-sn-glycerol-3-phosphate acyltransferase converts LPA into phosphatidic acid (PA or 1,2-diacyl-sn-glycerol 3-phosphate) by esterifying an acyl-group to the sn-2 position of the glycerol backbone. PA is then transferred to the inner mitochondrial membrane to continue cardiolipin synthesis. Fourth, magnesium-dependent phosphatidate cytidylyltransferase catalyzes the conversion of PA into CDP-diacylglycerol. Fifth, CDP-diacylglycerol--glycerol-3-phosphate 3-phosphatidyltransferase synthesizes phosphatidylglycerophosphate (PGP). Sixth, phosphatidylglycerophosphatase and protein-tyrosine phosphatase dephosphorylates PGP to form phosphatidylglycerol (PG). Last, cardiolipin synthase catalyzes the synthesis of cardiolipin by transferring a phosphatidyl group from a second CDP-diacylglycerol to PG. It requires a divalent metal cation cofactor. Newly synthesized cardiolipins undergo remodeling, a process carried out by the enzyme tafazzin. A mutated tafazzin gene disrupts this post-synthetic remodeling and causes Barth syndrome (BTHS), an X-linked human disease (PMID: 16973164). BTHS patients seem to lack acyl specificity and consequently, many potential cardiolipin species can exist (PMID: 16226238).

Reactions and transport
1. NADH + Dihydroxyacetone phosphate + Hydrogen Ion => NAD + Glycerol 3-phosphate; enzyme: Glycerol-3-phosphate dehydrogenase [NAD(+)], cytoplasmic (GPD1)
2. Anteisotridecanoyl-CoA + Glycerol 3-phosphate => Coenzyme A + LPA(a-13:0/0:0); enzyme: Glycerol-3-phosphate acyltransferase 1, mitochondrial (GPAM)
3. Anteisopentacosanoyl-CoA + LPA(a-13:0/0:0) => Coenzyme A + PA(a-13:0/a-25:0); enzyme: 1-acyl-sn-glycerol-3-phosphate acyltransferase epsilon (AGPAT5)
4. Cytidine triphosphate + PA(a-13:0/a-25:0) => CDP-DG(a-13:0/a-25:0) + Pyrophosphate; enzyme: Phosphatidate cytidylyltransferase 2 (CDS2); EC 2.7.7.41
5. CDP-DG(a-13:0/a-25:0) + Glycerol 3-phosphate => PGP(a-13:0/a-25:0) + Cytidine monophosphate; enzyme: CDP-diacylglycerol--glycerol-3-phosphate 3-phosphatidyltransferase, mitochondrial (PGS1); EC 2.7.8.5
6. PGP(a-13:0/a-25:0) + Water => PG(a-13:0/a-25:0) + Phosphate; enzyme: Phosphatidylglycerophosphatase and protein-tyrosine phosphatase 1 (PTPMT1)
7. PG(a-13:0/a-25:0) + CDP-DG(i-17:0/i-21:0) => Cytidine monophosphate + CL(a-13:0/a-25:0/i-17:0/i-21:0); enzyme: Cardiolipin synthase (CRLS1)

Linked pathways
Glycolysis via Dihydroxyacetone phosphate

Proteins
Phosphatidate cytidylyltransferase 2 (CDS2, O95674); Cardiolipin synthase (CRLS1, Q9UJA2); CDP-diacylglycerol--glycerol-3-phosphate 3-phosphatidyltransferase, mitochondrial (PGS1, Q32NB8); Glycerol-3-phosphate acyltransferase 1, mitochondrial (GPAM, Q9HCL2); Glycerol-3-phosphate dehydrogenase [NAD(+)], cytoplasmic (GPD1, P21695); Phosphatidylglycerophosphatase and protein-tyrosine phosphatase 1 (PTPMT1, Q8WUK0); 1-acyl-sn-glycerol-3-phosphate acyltransferase epsilon (AGPAT5, Q9NUQ2)

Metabolites
Anteisopentacosanoyl-CoA; Anteisotridecanoyl-CoA; CDP-DG(a-13:0/a-25:0); CDP-DG(i-17:0/i-21:0); CL(a-13:0/a-25:0/i-17:0/i-21:0); Coenzyme A; Cytidine monophosphate; Cytidine triphosphate; Dihydroxyacetone phosphate; Glycerol 3-phosphate; Hydrogen Ion; LPA(a-13:0/0:0); NAD; NADH; PA(a-13:0/a-25:0); PG(a-13:0/a-25:0); PGP(a-13:0/a-25:0); Phosphate; Pyrophosphate; Water

References
PMID 16678169, PMID 21173190, PMID 22409430, PMID 18238778, PMID 16460752, PMID 24549054, PMID 7772607, PMID 14702039, PMID 17974005